Drug metabolism in Enterococcus faecalis E1
Subsystem of AGORA2 Enterococcus faecalis E1, a genome-scale metabolic model of Enterococcus faecalis E1, version 2.01. It holds 6 reactions and 7 genes.

- O2 + R788 (Fostamatinib) -> CO2 + H+ + phosphate + R406 in the cytosol. Alkaline Phosphatase (Fostamatinib), encoded by 1158673.3.2510.peg.
- Chloramphenicol + H+ + NADPH <-> H2O + NADP+ + Nitrosochloramphenicol in the cytosol. Chloramphenicol Microbiota nitroreduction, encoded by 1158673.3.345.peg.
- Clonazepam + 3 H+ + 3 NADPH <-> 7-Aminoclonazepam + 2 H2O + 3 NADP+ in the cytosol. Clonazepam Microbiota nitroreduction, encoded by 1158673.3.345.peg.
- Gemcitabine + H2O + H+ -> 2,2-Difluorodeoxyuridine + Ammonium in the cytosol. Cytidine Deaminase (Gemcitabine), encoded by 1158673.3.178.peg.
- 5-Fluorocytosine + H2O + H+ -> 5-Fluorouracil + Ammonium in the cytosol. Cytosine Deaminase (5-Fluorocytosine), encoded by 1158673.3.320.peg or 1158673.3.332.peg or 1158673.3.986.peg or 1158673.3.987.peg.
- 3 H+ + 3 NADPH + Nitrazepam, Benzalin, Neozepam <-> 7-Amino Nitrozepam + 2 H2O + 3 NADP+ in the cytosol. Nitrazepam Microbiota nitroreduction, encoded by 1158673.3.345.peg.

Genes: 1158673.3.2510.peg, 1158673.3.345.peg, 1158673.3.178.peg, 1158673.3.320.peg, 1158673.3.332.peg, 1158673.3.986.peg, 1158673.3.987.peg